Nucleotide sugar metabolism in Escherichia coli EC1734
Subsystem of AGORA2 Escherichia coli EC1734, a genome-scale metabolic model of Escherichia coli EC1734, version 2.01. It holds 6 reactions and 11 genes.

reaction | equation | compartment | EC | gene rule | PMID
AGPGT: GTP:alpha-D-glucose-1-phosphate guanylyltransferase | D-Glucose 1-phosphate + GTP + H+ -> GDP-glucose + Diphosphate | cytosol | - | WP_000011613.1 or ECEC1734_RS19960 | -
DDOGE: CDP-3,6-dideoxy-D-glucose 2-epimerase | CDP-3,6-dideoxy-D-glucose <-> CDP-3,6-dideoxy-D-mannose | cytosol | - | WP_000866672.1 or ECEC1734_RS02545 | -
G1PAT: ADP:glucose-1-phosphate adenylyltransferase | ADP + D-Glucose 1-phosphate + H+ <-> ADP alpha-D-glucoside(2-) + phosphate | cytosol | - | WP_001090366.1 | -
G1PTT: Glucose-1-Phosphate Thymidylyltransferase | dTTP + D-Glucose 1-phosphate + H+ -> dTDP-glucose(2-) + Diphosphate | cytosol | 2.7.7.24 | WP_000676061.1 or ECEC1734_RS02530 | -
TDPGDH: DTDPglucose 4, 6-Dehydratase | dTDP-glucose(2-) -> dTDP-4-dehydro-6-deoxy-alpha-D-glucose(2-) + H2O | cytosol | 4.2.1.46 | ECEC1734_RS02535 or WP_001226597.1 | -
R5PPT: ATP:D-ribose-5-phosphate 1-phosphotransferase | ATP + alpha-D-Ribose 5-phosphate <-> ADP + H+ + D-Ribose 1,5-bisphosphate | cytosol | - | ECEC1734_RS20840 or WP_000068079.1 | -